Pyrimidine synthesis in Lactobacillus iners SPIN 2503V10 D
Subsystem of AGORA2 Lactobacillus iners SPIN 2503V10 D, a genome-scale metabolic model of Lactobacillus iners SPIN 2503V10 D, version 2.01. It holds 11 reactions and 19 genes.
Reactions are grouped by the subsystem they have in other AGORA2 strains.

reaction | equation | compartment | EC | gene rule | PMID
Carbamoyl-Phosphate Synthase (Glutamine-Hydrolysing) | 2 ATP + L-glutamine + Water + Bicarbonate → 2 ADP + Carbamoyl phosphate + L-glutamate + 2 proton + hydrogenphosphate | cytoplasm | 6.3.5.5 | 879296.3.693_1.peg or 879296.3.694_4.peg or 879296.3.875_1.peg or 879296.3.876_1.peg or 879296.3.877_4.peg | -
aspartate carbamoyltransferase | L-aspartate + Carbamoyl phosphate → N-Carbamoyl-L-aspartate + proton + hydrogenphosphate | cytoplasm | 2.1.3.2 | 879296.3.696_5.peg | -
Dihydroorotase | (S)-dihydroorotate + Water ⇌ N-Carbamoyl-L-aspartate + proton | cytoplasm | 3.5.2.3 | 879296.3.695_6.peg | -
CTP Synthase (Glutamine) | ATP + L-glutamine + Water + UTP → ADP + CTP + L-glutamate + 2 proton + hydrogenphosphate | cytoplasm | 6.3.4.2 | 879296.3.52_19.peg | -
Fumarate dependent DHORD | (S)-dihydroorotate + Fumarate → Orotate + Succinate | cytoplasm | 1.3.98.1 | 879296.3.699_9.peg or 879296.3.700_9.peg | -
Orotidine-5-phosphate pyrophosphate phosphoribosyltransferase | Orotate + 5-Phospho-alpha-D-ribose 1-diphosphate → Orotidine 5-phosphate + Diphosphate | cytoplasm | 2.4.2.10 | 879296.3.703_13.peg | -
Orotidine-5-Phosphate Decarboxylase | proton + Orotidine 5-phosphate → Carbon dioxide + UMP | cytoplasm | 4.1.1.23 | 879296.3.702_14.peg | -
Uridine Kinase (ATP:Uridine) | ATP + Uridine → ADP + proton + UMP | cytoplasm | 2.7.1.213, 2.7.1.48 | HMPREF9215_RS04615 or udk | -
uridine kinase (GTP:Uridine) | GTP + Uridine → GDP + proton + UMP | cytoplasm | 2.7.1.48 | HMPREF9215_RS04615 or udk | -
uridine kinase (ITP:Uridine) | ITP(3-) + Uridine → proton + IDP(3-) + UMP | cytoplasm | 2.7.1.48 | udk or HMPREF9215_RS04615 | -
yUMP synthetase | alpha-D-Ribose 5-phosphate + uracil ⇌ Water + Pseudouridine 5-phosphate | cytoplasm | 4.2.1.70 | (HMPREF9215_RS01000 and HMPREF9215_RS03645) or unknown genes and (WP_006731932.1 or HMPREF9215_RS01450) and unknown gene and HMPREF9215_RS04370) | -